One subsystem of AGORA2 Klebsiella pneumoniae G5 2, a genome-scale metabolic model of Klebsiella pneumoniae G5 2, version 2.01: 35 reactions and 26 genes.
Reactions are grouped by the subsystem they have in other AGORA2 strains.

1. Cobinamide adenyltransferase, EC 2.5.1.17
   ATP + Cobinamide + H+ ⇌ Adenosyl cobinamide + triphosphate(5-)  (cytoplasm)
   Genes: K689_RS0118480

2. adenosylcobinamide amidohydrolase, EC 3.5.1.90
   adenosyl-cobyric acid + 1-Aminopropan-2-ol ⇌ Adenosyl cobinamide + H2O  (cytoplasm)
   Genes: WP_004176617.1

3. Adenosyl cobinamide kinase, EC 2.7.1.156
   Adenosyl cobinamide + ATP → Adenosyl cobinamide phosphate + ADP + H+  (cytoplasm)
   Genes: K689_RS0114880 or WP_009307430.1 or WP_023279864.1 or K689_RS0103455

4. Adenosyl cobinamide phosphate guanyltransferase, EC 2.7.1.156
   Adenosyl cobinamide phosphate + GTP + H+ → Adenosine-GDP-cobinamide + Diphosphate  (cytoplasm)
   Genes: K689_RS0114880

5. Adenosylcobalamin 5-phosphate synthase, EC 3.1.3.73
   Adenosine-GDP-cobinamide + N1-(alpha-D-ribosyl)-5,6-dimethylbenzimidazole → Adenosylcobalamin + GMP + H+  (cytoplasm)
   Genes: K689_RS0119920

6. cob(I)alamin adenosyltransferase, EC 2.5.1.17
   ATP + Cob(I)alamin + H+ ⇌ Adenosylcobalamin + triphosphate(5-)  (cytoplasm)

7. Adenosyl cobinamide kinase (GTP), EC 2.7.1.156
   Adenosyl cobinamide + GTP → Adenosyl cobinamide phosphate + GDP + H+  (cytoplasm)
   Genes: K689_RS0114880 or K689_RS0103455 or WP_023279864.1 or WP_009307430.1

8. NADH cobIIalamin oxidoreductase, EC 1.16.1.4
   2 Cob(I)alamin + H+ + NAD+ ⇌ 2 Cob(II)alamin + NADH  (cytoplasm)
   Genes: K689_RS0114705

9. precorrin-8X methylmutase, EC 5.4.1.2
   cobalt-precorrin 8 ⇌ Cobyrinate  (cytoplasm)
   Genes: K689_RS0114805 or K689_RS0121585

10. Cob(II)yrinate a,c-diamide synthase (glutamine-hydrolysing), EC 6.3.1.-
   2 ATP + Cobyrinate + 2 L-glutamine + H2O → 2 ADP + Cob(II)yrinate a,c diamide + 2 L-glutamate + H+ + Diphosphate  (cytoplasm)
   Genes: WP_004185466.1

11. cob(II)yrinic acid a,c-diamide reductase, EC 1.16.8.1
   2 Cob(II)yrinate a,c diamide + NADH → 2 Cob(I)yrinate a,c diamide + H+ + NAD+  (cytoplasm)

12. cob(I)yrinic acid a,c-diamide adenosyltransferase, EC 2.5.1.17
   ATP + Cob(I)yrinate a,c diamide + H+ → Adenosyl cobyrinate diamide + triphosphate(5-)  (cytoplasm)
   Genes: K689_RS0118480

13. adenosylcobyric acid synthase (glutamine-hydrolysing), EC 6.3.5.10
   Adenosyl cobyrinate diamide + 4 ATP + 4 L-glutamine + 4 H2O → adenosyl-cobyric acid + 4 ADP + 4 L-glutamate + 4 H+ + 4 phosphate  (cytoplasm)
   Genes: K689_RS0114875

14. adenosylcobinamide-phosphate synthase, EC 6.3.1.10
   adenosyl-cobyric acid + 1-Aminopropan-2-ol + ATP → Adenosyl cobinamide + ADP + H+ + phosphate  (cytoplasm)
   Genes: K689_RS0114800

15. adenosylcobinamide-phosphate synthase, EC 6.3.1.10
   adenosyl-cobyric acid + D-1-Aminopropan-2-ol O-phosphate + ATP → Adenosyl cobinamide phosphate + ADP + H+ + phosphate  (cytoplasm)
   Genes: K689_RS0114800

16. Oxygen Independent coproporphyrinogen-III oxidase, EC 1.3.99.22
   2 S-Adenosyl-L-methionine + Coproporphyrinogen III → 2 CO2 + 2 5-Deoxyadenosine + 2 L-methionine + Protoporphyrinogen IX  (cytoplasm)
   Genes: K689_RS0112955

17. protoporphyrinogen oxidase (anaerobic), EC 1.3.3.4
   3 Fumarate + Protoporphyrinogen IX → Protoporphyrin + 3 Succinate  (cytoplasm)
   Genes: K689_RS0126170

18. L threonine kinase, EC 2.7.1.177
   ATP + L-threonine → ADP + H+ + L-Threonine O-3-phosphate  (cytoplasm)

19. threonine-phosphate decarboxylase, EC 4.1.1.81
   H+ + L-Threonine O-3-phosphate → D-1-Aminopropan-2-ol O-phosphate + CO2  (cytoplasm)
   Genes: K689_RS0114675 or WP_002885684.1

20. precorrin-3B C17-methyltransferase, EC 2.1.1.131
   S-Adenosyl-L-methionine + Precorrin 3B → S-Adenosyl-L-homocysteine + 3 H+ + Precorrin 4  (cytoplasm)
   Genes: K689_RS0114835

21. S adenosyl L methionine precorrin 1 C methyltransferase
   S-Adenosyl-L-methionine + Precorrin 1 ⇌ S-Adenosyl-L-homocysteine + dihydrosirohydrochlorin  (cytoplasm)
   Genes: K689_RS0115315 or K689_RS0126335

22. S adenosyl L methionine uroporphyrinogen III C methyltransferase
   S-Adenosyl-L-methionine + Uroporphyrinogen III ⇌ S-Adenosyl-L-homocysteine + H+ + Precorrin 1  (cytoplasm)
   Genes: K689_RS0126335 or K689_RS0115315

23. precorrin-2 C20-methyltransferase, EC 2.1.1.130
   S-Adenosyl-L-methionine + dihydrosirohydrochlorin → S-Adenosyl-L-homocysteine + H+ + Precorrin 3 A  (cytoplasm)
   Genes: K689_RS0114850

24. sirohydrochlorin dehydrogenase (NAD), EC 1.3.1.76, 2.1.1.107
   dihydrosirohydrochlorin + NAD+ → H+ + NADH + sirohydrochlorin  (cytoplasm)

25. sirohydrochlorin cobaltochelatase, irreversible, EC 4.99.1.3
   Co2+ + sirohydrochlorin → cobalt-precorrin 2 + H+  (cytoplasm)
   Genes: WP_004174588.1 or K689_RS0114845

26. precorrin-2 C20-methyltransferase, EC 2.1.1.130
   S-Adenosyl-L-methionine + cobalt-precorrin 2 → S-Adenosyl-L-homocysteine + cobalt-precorrin 3 + H+  (cytoplasm)
   Genes: K689_RS0114850

27. precorrin-3B C17-methyltransferase, EC 2.1.1.131
   S-Adenosyl-L-methionine + cobalt-precorrin 3 → S-Adenosyl-L-homocysteine + cobalt-precorrin 4  (cytoplasm)
   Genes: K689_RS0114835

28. precorrin-4 C11-methyltransferase, EC 2.1.1.133
   S-Adenosyl-L-methionine + cobalt-precorrin 4 → S-Adenosyl-L-homocysteine + cobalt-precorrin 5 + H+  (cytoplasm)
   Genes: K689_RS0114825

29. precorrin-5 C1-methyltransferase, EC 2.1.1.-
   S-Adenosyl-L-methionine + cobalt-precorrin 5 + H2O → Acetaldehyde + S-Adenosyl-L-homocysteine + cobalt-precorrin 6 + H+  (cytoplasm)

30. Precorrin-5 C1-methyltransferase, step 1
   cobalt-precorrin 5 + H2O → Acetaldehyde + Cobalt-precorrin-5b + H+  (cytoplasm)
   Genes: WP_038807083.1

31. sirohydrochlorin ferrochelatase, EC 2.1.1.107, 1.3.1.76, 4.99.1.4
   Fe2+ + sirohydrochlorin → 3 H+ + Siroheme  (cytoplasm)
   Genes: K689_RS0114845 or K689_RS0126335 or K689_RS0115315

32. precorrin-4 C11-methyltransferase, EC 2.1.1.133
   S-Adenosyl-L-methionine + Precorrin 4 → S-Adenosyl-L-homocysteine + H+ + Precorrin 5  (cytoplasm)
   Genes: K689_RS0114825

33. precorrin-8X methylmutase, EC 5.4.1.2
   H+ + Precorrin 8 → Hydrogenobyrinate  (cytoplasm)
   Genes: K689_RS0114805 or K689_RS0121585

34. Hydrogenobyrinate  <=> Hydrogenobyrinate a,c diamide, EC 6.3.5.9, 6.3.5.11
   2 ATP + 2 L-glutamine + H2O + Hydrogenobyrinate → 2 ADP + 2 L-glutamate + H+ + Hydrogenobyrinate a,c diamide + Diphosphate  (cytoplasm)
   Genes: WP_004185466.1

35. alpha-ribazole 5-phosphate phosphatase, EC 3.1.3.-
   N1-(5-Phospho-alpha-D-ribosyl)-5,6-dimethylbenzimidazole + H2O → phosphate + N1-(alpha-D-ribosyl)-5,6-dimethylbenzimidazole  (cytoplasm)
   Genes: K689_RS0121370

Subsystem: Vitamin B12 metabolism